Pathway: Fatty acid metabolism - Francisella philomiragia subsp. philomiragia ATCC 25015 O#319L
KEGG pathway fpt01212
Organism: Francisella philomiragia subsp. philomiragia ATCC 25015 O#319L (Prokaryotes > Bacteria > other Gammaproteobacteria > Francisella)
Projected from a reference pathway through KEGG orthologs, so not all of it need apply to this organism.
Class: Pathway map

## Fatty acid biosynthesis, elongation (module M00083, complete in this genome)
1) Acetyl-[acyl-carrier protein] + Malonyl-[acyl-carrier protein] => Acetoacetyl-[acp]. Acetyl-[acyl-carrier protein] + Malonyl-[acyl-carrier protein] <=> Acetoacetyl-[acp] + CO2 + Acyl-carrier protein (R04355, EC 2.3.1.179, 2.3.1.41). Catalysed by 3-oxoacyl-[acyl-carrier-protein] synthase I: BZ13_937; 3-oxoacyl-[acyl-carrier-protein] synthase II: fabF (BZ13_651), BZ13_934.
2) Acetoacetyl-[acp] => (3R)-3-Hydroxybutanoyl-[acyl-carrier protein]. (3R)-3-Hydroxybutanoyl-[acyl-carrier protein] + NADP+ <=> Acetoacetyl-[acp] + NADPH + H+ (R04533, EC 1.1.1.100). Catalysed by 3-oxoacyl-[acyl-carrier protein] reductase: fabG (BZ13_649), BZ13_935.
3) (3R)-3-Hydroxybutanoyl-[acyl-carrier protein] => But-2-enoyl-[acyl-carrier protein]. (3R)-3-Hydroxybutanoyl-[acyl-carrier protein] <=> But-2-enoyl-[acyl-carrier protein] + H2O (R04428, EC 4.2.1.59). Catalysed by 3-hydroxyacyl-[acyl-carrier-protein] dehydratase: fabZ (BZ13_807), BZ13_944.
4) But-2-enoyl-[acyl-carrier protein] => Butyryl-[acp]. Butyryl-[acp] + NAD+ <=> But-2-enoyl-[acyl-carrier protein] + NADH + H+ (R04429, EC 1.3.1.9). Catalysed by enoyl-[acyl-carrier protein] reductase I: fabI (BZ13_523). Alternatively: Butyryl-[acp] + NADP+ <=> But-2-enoyl-[acyl-carrier protein] + NADPH + H+ (R04430, EC 1.3.1.10). Catalysed by enoyl-[acyl-carrier protein] reductase I: fabI.
5) Butyryl-[acp] + Malonyl-[acyl-carrier protein] => 3-Oxohexanoyl-[acp]. Butyryl-[acp] + Malonyl-[acyl-carrier protein] <=> 3-Oxohexanoyl-[acp] + CO2 + Acyl-carrier protein (R04952, EC 2.3.1.179, 2.3.1.41). Catalysed by 3-oxoacyl-[acyl-carrier-protein] synthase I: BZ13_937; 3-oxoacyl-[acyl-carrier-protein] synthase II: fabF, BZ13_934.
6) 3-Oxohexanoyl-[acp] => (3R)-3-Hydroxyhexanoyl-[acyl-carrier protein]. (3R)-3-Hydroxyhexanoyl-[acyl-carrier protein] + NADP+ <=> 3-Oxohexanoyl-[acp] + NADPH + H+ (R04953, EC 1.1.1.100). Catalysed by 3-oxoacyl-[acyl-carrier protein] reductase: fabG, BZ13_935.
7) (3R)-3-Hydroxyhexanoyl-[acyl-carrier protein] => trans-Hex-2-enoyl-[acp]. (3R)-3-Hydroxyhexanoyl-[acyl-carrier protein] <=> trans-Hex-2-enoyl-[acp] + H2O (R04954, EC 4.2.1.59). Catalysed by 3-hydroxyacyl-[acyl-carrier-protein] dehydratase: fabZ, BZ13_944.
8) trans-Hex-2-enoyl-[acp] => Hexanoyl-[acp]. Hexanoyl-[acp] + NAD+ <=> trans-Hex-2-enoyl-[acp] + NADH + H+ (R04955, EC 1.3.1.9). Catalysed by enoyl-[acyl-carrier protein] reductase I: fabI. Alternatively: Hexanoyl-[acp] + NADP+ <=> trans-Hex-2-enoyl-[acp] + NADPH + H+ (R04956, EC 1.3.1.10). Catalysed by enoyl-[acyl-carrier protein] reductase I: fabI.
9) Hexanoyl-[acp] + Malonyl-[acyl-carrier protein] => 3-Oxooctanoyl-[acp]. Hexanoyl-[acp] + Malonyl-[acyl-carrier protein] <=> 3-Oxooctanoyl-[acp] + CO2 + Acyl-carrier protein (R04957, EC 2.3.1.179, 2.3.1.41). Catalysed by 3-oxoacyl-[acyl-carrier-protein] synthase I: BZ13_937; 3-oxoacyl-[acyl-carrier-protein] synthase II: fabF, BZ13_934.
10) 3-Oxooctanoyl-[acp] => (3R)-3-Hydroxyoctanoyl-[acyl-carrier protein]. (3R)-3-Hydroxyoctanoyl-[acyl-carrier protein] + NADP+ <=> 3-Oxooctanoyl-[acp] + NADPH + H+ (R04536, EC 1.1.1.100). Catalysed by 3-oxoacyl-[acyl-carrier protein] reductase: fabG, BZ13_935.
11) (3R)-3-Hydroxyoctanoyl-[acyl-carrier protein] => trans-Oct-2-enoyl-[acp]. (3R)-3-Hydroxyoctanoyl-[acyl-carrier protein] <=> trans-Oct-2-enoyl-[acp] + H2O (R04537, EC 4.2.1.59). Catalysed by 3-hydroxyacyl-[acyl-carrier-protein] dehydratase: fabZ, BZ13_944.
12) trans-Oct-2-enoyl-[acp] => Octanoyl-[acp]. Octanoyl-[acp] + NAD+ <=> trans-Oct-2-enoyl-[acp] + NADH + H+ (R04958, EC 1.3.1.9). Catalysed by enoyl-[acyl-carrier protein] reductase I: fabI. Alternatively: Octanoyl-[acp] + NADP+ <=> trans-Oct-2-enoyl-[acp] + NADPH + H+ (R04959, EC 1.3.1.10). Catalysed by enoyl-[acyl-carrier protein] reductase I: fabI.
13) Octanoyl-[acp] + Malonyl-[acyl-carrier protein] => 3-Oxodecanoyl-[acp]. Octanoyl-[acp] + Malonyl-[acyl-carrier protein] <=> 3-Oxodecanoyl-[acp] + CO2 + Acyl-carrier protein (R04960, EC 2.3.1.179, 2.3.1.41). Catalysed by 3-oxoacyl-[acyl-carrier-protein] synthase I: BZ13_937; 3-oxoacyl-[acyl-carrier-protein] synthase II: fabF, BZ13_934.
14) 3-Oxodecanoyl-[acp] => (3R)-3-Hydroxydecanoyl-[acyl-carrier protein]. (3R)-3-Hydroxydecanoyl-[acyl-carrier protein] + NADP+ <=> 3-Oxodecanoyl-[acp] + NADPH (R04534, EC 1.1.1.100). Catalysed by 3-oxoacyl-[acyl-carrier protein] reductase: fabG, BZ13_935.
15) (3R)-3-Hydroxydecanoyl-[acyl-carrier protein] => trans-Dec-2-enoyl-[acp]. (3R)-3-Hydroxydecanoyl-[acyl-carrier protein] <=> trans-Dec-2-enoyl-[acp] + H2O (R04535, EC 4.2.1.59). Catalysed by 3-hydroxyacyl-[acyl-carrier-protein] dehydratase: fabZ, BZ13_944.
16) trans-Dec-2-enoyl-[acp] => Decanoyl-[acp]. Decanoyl-[acp] + NAD+ <=> trans-Dec-2-enoyl-[acp] + NADH + H+ (R04961, EC 1.3.1.9). Catalysed by enoyl-[acyl-carrier protein] reductase I: fabI. Alternatively: Decanoyl-[acp] + NADP+ <=> trans-Dec-2-enoyl-[acp] + NADPH + H+ (R04962, EC 1.3.1.10). Catalysed by enoyl-[acyl-carrier protein] reductase I: fabI.
17) Decanoyl-[acp] + Malonyl-[acyl-carrier protein] => 3-Oxododecanoyl-[acp]. Decanoyl-[acp] + Malonyl-[acyl-carrier protein] <=> 3-Oxododecanoyl-[acp] + CO2 + Acyl-carrier protein (R04963, EC 2.3.1.179, 2.3.1.41). Catalysed by 3-oxoacyl-[acyl-carrier-protein] synthase I: BZ13_937; 3-oxoacyl-[acyl-carrier-protein] synthase II: fabF, BZ13_934.
18) 3-Oxododecanoyl-[acp] => (3R)-3-Hydroxydodecanoyl-[acyl-carrier protein]. (3R)-3-Hydroxydodecanoyl-[acyl-carrier protein] + NADP+ <=> 3-Oxododecanoyl-[acp] + NADPH + H+ (R04964, EC 1.1.1.100). Catalysed by 3-oxoacyl-[acyl-carrier protein] reductase: fabG, BZ13_935.
19) (3R)-3-Hydroxydodecanoyl-[acyl-carrier protein] => trans-Dodec-2-enoyl-[acp]. (3R)-3-Hydroxydodecanoyl-[acyl-carrier protein] <=> trans-Dodec-2-enoyl-[acp] + H2O (R04965, EC 4.2.1.59). Catalysed by 3-hydroxyacyl-[acyl-carrier-protein] dehydratase: fabZ, BZ13_944.
20) trans-Dodec-2-enoyl-[acp] => Dodecanoyl-[acyl-carrier protein]. Dodecanoyl-[acyl-carrier protein] + NAD+ <=> trans-Dodec-2-enoyl-[acp] + NADH + H+ (R04724, EC 1.3.1.9). Catalysed by enoyl-[acyl-carrier protein] reductase I: fabI. Alternatively: Dodecanoyl-[acyl-carrier protein] + NADP+ <=> trans-Dodec-2-enoyl-[acp] + NADPH + H+ (R04725, EC 1.3.1.10). Catalysed by enoyl-[acyl-carrier protein] reductase I: fabI.
21) Dodecanoyl-[acyl-carrier protein] + Malonyl-[acyl-carrier protein] => 3-Oxotetradecanoyl-[acp]. Dodecanoyl-[acyl-carrier protein] + Malonyl-[acyl-carrier protein] <=> 3-Oxotetradecanoyl-[acp] + CO2 + Acyl-carrier protein (R04726, EC 2.3.1.179, 2.3.1.41). Catalysed by 3-oxoacyl-[acyl-carrier-protein] synthase I: BZ13_937; 3-oxoacyl-[acyl-carrier-protein] synthase II: fabF, BZ13_934.
22) 3-Oxotetradecanoyl-[acp] => (3R)-3-Hydroxytetradecanoyl-[acyl-carrier protein]. (3R)-3-Hydroxytetradecanoyl-[acyl-carrier protein] + NADP+ <=> 3-Oxotetradecanoyl-[acp] + NADPH + H+ (R04566, EC 1.1.1.100). Catalysed by 3-oxoacyl-[acyl-carrier protein] reductase: fabG, BZ13_935.
23) (3R)-3-Hydroxytetradecanoyl-[acyl-carrier protein] => trans-Tetradec-2-enoyl-[acp]. (3R)-3-Hydroxytetradecanoyl-[acyl-carrier protein] <=> trans-Tetradec-2-enoyl-[acp] + H2O (R04568, EC 4.2.1.59). Catalysed by 3-hydroxyacyl-[acyl-carrier-protein] dehydratase: fabZ, BZ13_944.
24) trans-Tetradec-2-enoyl-[acp] => Tetradecanoyl-[acp]. Tetradecanoyl-[acp] + NAD+ <=> trans-Tetradec-2-enoyl-[acp] + NADH + H+ (R04966, EC 1.3.1.9). Catalysed by enoyl-[acyl-carrier protein] reductase I: fabI. Alternatively: Tetradecanoyl-[acp] + NADP+ <=> trans-Tetradec-2-enoyl-[acp] + NADPH + H+ (R04967, EC 1.3.1.10). Catalysed by enoyl-[acyl-carrier protein] reductase I: fabI.
25) Tetradecanoyl-[acp] + Malonyl-[acyl-carrier protein] => 3-Oxohexadecanoyl-[acp]. Tetradecanoyl-[acp] + Malonyl-[acyl-carrier protein] <=> 3-Oxohexadecanoyl-[acp] + CO2 + Acyl-carrier protein (R04968, EC 2.3.1.179, 2.3.1.41). Catalysed by 3-oxoacyl-[acyl-carrier-protein] synthase I: BZ13_937; 3-oxoacyl-[acyl-carrier-protein] synthase II: fabF, BZ13_934.
26) 3-Oxohexadecanoyl-[acp] => (3R)-3-Hydroxypalmitoyl-[acyl-carrier protein]. (3R)-3-Hydroxypalmitoyl-[acyl-carrier protein] + NADP+ <=> 3-Oxohexadecanoyl-[acp] + NADPH + H+ (R04543, EC 1.1.1.100). Catalysed by 3-oxoacyl-[acyl-carrier protein] reductase: fabG, BZ13_935.
27) (3R)-3-Hydroxypalmitoyl-[acyl-carrier protein] => trans-Hexadec-2-enoyl-[acp]. (3R)-3-Hydroxypalmitoyl-[acyl-carrier protein] <=> trans-Hexadec-2-enoyl-[acp] + H2O (R04544, EC 4.2.1.59). Catalysed by 3-hydroxyacyl-[acyl-carrier-protein] dehydratase: fabZ, BZ13_944.
28) trans-Hexadec-2-enoyl-[acp] => Hexadecanoyl-[acp]. Hexadecanoyl-[acp] + NAD+ <=> trans-Hexadec-2-enoyl-[acp] + NADH + H+ (R04969, EC 1.3.1.9). Catalysed by enoyl-[acyl-carrier protein] reductase I: fabI. Alternatively: Hexadecanoyl-[acp] + NADP+ <=> trans-Hexadec-2-enoyl-[acp] + NADPH + H+ (R04970, EC 1.3.1.10). Catalysed by enoyl-[acyl-carrier protein] reductase I: fabI.

## Fatty acid biosynthesis, initiation (module M00082, complete in this genome)
1) Acetyl-CoA => Malonyl-CoA. ATP + Acetyl-CoA + HCO3- <=> ADP + Orthophosphate + Malonyl-CoA (R00742, EC 6.4.1.2). Catalysed by acetyl-CoA carboxylase, biotin carboxylase subunit: accC (BZ13_1798); acetyl-CoA carboxylase carboxyl transferase subunit alpha: accA (BZ13_892); acetyl-CoA carboxylase carboxyl transferase subunit beta: accD (BZ13_1480); acetyl-CoA carboxylase biotin carboxyl carrier protein: accB (BZ13_1797).
2) Malonyl-CoA => Malonyl-[acyl-carrier protein]. Malonyl-CoA + Acyl-carrier protein <=> CoA + Malonyl-[acyl-carrier protein] (R01626, EC 2.3.1.39). Catalysed by [acyl-carrier-protein] S-malonyltransferase: fabD (BZ13_648).
3) From the substrate of step 1: Acetyl-CoA => Acetyl-[acyl-carrier protein]. Reaction R01624. No gene is listed for this step.
4) Acetyl-[acyl-carrier protein] + Malonyl-[acyl-carrier protein] => Acetoacetyl-[acp]. Reaction R04355 (BZ13_937, fabF, BZ13_934), as in step 1 of module M00083.
  Alternative to steps 3-4: Acetyl-CoA + Malonyl-[acyl-carrier protein] => Acetoacetyl-[acp]. Acetyl-CoA + Malonyl-[acyl-carrier protein] <=> Acetoacetyl-[acp] + CoA + CO2 (R10707, EC 2.3.1.180). Catalysed by 3-oxoacyl-[acyl-carrier-protein] synthase III: fabH (BZ13_647).

## beta-Oxidation (module M00087, partly present)
1) Palmitoyl-CoA => trans-Hexadec-2-enoyl-CoA. Palmitoyl-CoA + FAD <=> trans-Hexadec-2-enoyl-CoA + FADH2 (R01279, EC 1.3.99.-). Catalysed by acyl-CoA dehydrogenase: BZ13_766.
2) trans-Hexadec-2-enoyl-CoA <=> (S)-3-Hydroxyhexadecanoyl-CoA. Reaction R04738. No gene is listed for this step.
3) (S)-3-Hydroxyhexadecanoyl-CoA <=> 3-Oxopalmitoyl-CoA. (S)-3-Hydroxyhexadecanoyl-CoA + NAD+ <=> 3-Oxopalmitoyl-CoA + NADH + H+ (R04737, EC 1.1.1.35). Catalysed by 3-hydroxyacyl-CoA dehydrogenase: BZ13_767.
4) 3-Oxopalmitoyl-CoA <=> Tetradecanoyl-CoA + Acetyl-CoA. Tetradecanoyl-CoA + Acetyl-CoA <=> CoA + 3-Oxopalmitoyl-CoA (R03991, EC 2.3.1.16). Catalysed by acetyl-CoA acyltransferase: BZ13_768.
5) Tetradecanoyl-CoA => trans-Tetradec-2-enoyl-CoA. Tetradecanoyl-CoA + FAD <=> trans-Tetradec-2-enoyl-CoA + FADH2 (R03990, EC 1.3.99.-). Catalysed by acyl-CoA dehydrogenase: BZ13_766.
6) trans-Tetradec-2-enoyl-CoA <=> (S)-3-Hydroxytetradecanoyl-CoA. Reaction R04740. No gene is listed for this step.
7) (S)-3-Hydroxytetradecanoyl-CoA <=> 3-Oxotetradecanoyl-CoA. (S)-3-Hydroxytetradecanoyl-CoA + NAD+ <=> 3-Oxotetradecanoyl-CoA + NADH (R04739, EC 1.1.1.35). Catalysed by 3-hydroxyacyl-CoA dehydrogenase: BZ13_767.
8) 3-Oxotetradecanoyl-CoA <=> Lauroyl-CoA + Acetyl-CoA. Lauroyl-CoA + Acetyl-CoA <=> CoA + 3-Oxotetradecanoyl-CoA (R03858, EC 2.3.1.16). Catalysed by acetyl-CoA acyltransferase: BZ13_768.
9) Lauroyl-CoA => 2-trans-Dodecenoyl-CoA. Lauroyl-CoA + FAD <=> 2-trans-Dodecenoyl-CoA + FADH2 (R03857, EC 1.3.99.-). Catalysed by acyl-CoA dehydrogenase: BZ13_766.
10) 2-trans-Dodecenoyl-CoA <=> (S)-3-Hydroxydodecanoyl-CoA. Reaction R04170. No gene is listed for this step.
11) (S)-3-Hydroxydodecanoyl-CoA <=> 3-Oxododecanoyl-CoA. (S)-3-Hydroxydodecanoyl-CoA + NAD+ <=> 3-Oxododecanoyl-CoA + NADH + H+ (R04741, EC 1.1.1.35). Catalysed by 3-hydroxyacyl-CoA dehydrogenase: BZ13_767.
12) 3-Oxododecanoyl-CoA <=> Decanoyl-CoA + Acetyl-CoA. Decanoyl-CoA + Acetyl-CoA <=> CoA + 3-Oxododecanoyl-CoA (R04742, EC 2.3.1.16). Catalysed by acetyl-CoA acyltransferase: BZ13_768.
13) Decanoyl-CoA => trans-Dec-2-enoyl-CoA. Decanoyl-CoA + FAD <=> trans-Dec-2-enoyl-CoA + FADH2 (R04754, EC 1.3.99.-). Catalysed by acyl-CoA dehydrogenase: BZ13_766.
14) trans-Dec-2-enoyl-CoA <=> (S)-Hydroxydecanoyl-CoA. Reaction R04744. No gene is listed for this step.
15) (S)-Hydroxydecanoyl-CoA <=> 3-Oxodecanoyl-CoA. (S)-Hydroxydecanoyl-CoA + NAD+ <=> 3-Oxodecanoyl-CoA + NADH + H+ (R04743, EC 1.1.1.35). Catalysed by 3-hydroxyacyl-CoA dehydrogenase: BZ13_767.
16) 3-Oxodecanoyl-CoA <=> Octanoyl-CoA + Acetyl-CoA. Octanoyl-CoA + Acetyl-CoA <=> CoA + 3-Oxodecanoyl-CoA (R03778, EC 2.3.1.16). Catalysed by acetyl-CoA acyltransferase: BZ13_768.
17) Octanoyl-CoA => trans-Oct-2-enoyl-CoA. Octanoyl-CoA + FAD <=> trans-Oct-2-enoyl-CoA + FADH2 (R03777, EC 1.3.99.-). Catalysed by acyl-CoA dehydrogenase: BZ13_766.
18) trans-Oct-2-enoyl-CoA <=> (S)-3-Hydroxyoctanoyl-CoA. Reaction R04746. No gene is listed for this step.
19) (S)-3-Hydroxyoctanoyl-CoA <=> 3-Oxooctanoyl-CoA. (S)-3-Hydroxyoctanoyl-CoA + NAD+ <=> 3-Oxooctanoyl-CoA + NADH + H+ (R04745, EC 1.1.1.35). Catalysed by 3-hydroxyacyl-CoA dehydrogenase: BZ13_767.
20) 3-Oxooctanoyl-CoA <=> Hexanoyl-CoA + Acetyl-CoA. Hexanoyl-CoA + Acetyl-CoA <=> CoA + 3-Oxooctanoyl-CoA (R04747, EC 2.3.1.16). Catalysed by acetyl-CoA acyltransferase: BZ13_768.
21) Hexanoyl-CoA => trans-Hex-2-enoyl-CoA. Hexanoyl-CoA + FAD <=> trans-Hex-2-enoyl-CoA + FADH2 (R04751, EC 1.3.99.-). Catalysed by acyl-CoA dehydrogenase: BZ13_766.
22) trans-Hex-2-enoyl-CoA <=> (S)-Hydroxyhexanoyl-CoA. Reaction R04749. No gene is listed for this step.
23) (S)-Hydroxyhexanoyl-CoA <=> 3-Oxohexanoyl-CoA. (S)-Hydroxyhexanoyl-CoA + NAD+ <=> 3-Oxohexanoyl-CoA + NADH + H+ (R04748, EC 1.1.1.35). Catalysed by 3-hydroxyacyl-CoA dehydrogenase: BZ13_767.
24) 3-Oxohexanoyl-CoA <=> Butanoyl-CoA + Acetyl-CoA. Acetyl-CoA + Butanoyl-CoA <=> CoA + 3-Oxohexanoyl-CoA (R01177, EC 2.3.1.16). Catalysed by acetyl-CoA acyltransferase: BZ13_768.
25) Butanoyl-CoA <=> Crotonoyl-CoA. Butanoyl-CoA + FAD <=> FADH2 + Crotonoyl-CoA (R01175, EC 1.3.99.-). Catalysed by acyl-CoA dehydrogenase: BZ13_766.
26) Crotonoyl-CoA <=> (S)-3-Hydroxybutanoyl-CoA. Reaction R03026. No gene is listed for this step.
27) (S)-3-Hydroxybutanoyl-CoA <=> Acetoacetyl-CoA. (S)-3-Hydroxybutanoyl-CoA + NAD+ <=> Acetoacetyl-CoA + NADH + H+ (R01975, EC 1.1.1.35). Catalysed by 3-hydroxyacyl-CoA dehydrogenase: BZ13_767.
28) Acetoacetyl-CoA <=> Acetyl-CoA. 2 Acetyl-CoA <=> CoA + Acetoacetyl-CoA (R00238, EC 2.3.1.16). Catalysed by acetyl-CoA acyltransferase: BZ13_768.

## Further reactions
  Hexadecanoic acid => Palmitoyl-CoA. ATP + Hexadecanoic acid + CoA <=> AMP + Palmitoyl-CoA + Diphosphate (R01280, EC 6.2.1.3). Catalysed by long-chain-fatty-acid---CoA ligase: BZ13_579, BZ13_765.
  Hexadecanoyl-[acp] => 3-Oxostearoyl-[acp]. Hexadecanoyl-[acp] + Malonyl-[acyl-carrier protein] <=> 3-Oxostearoyl-[acp] + Acyl-carrier protein + CO2 (R07762, EC 2.3.1.179, 2.3.1.41). Catalysed by 3-oxoacyl-[acyl-carrier-protein] synthase I: BZ13_937; 3-oxoacyl-[acyl-carrier-protein] synthase II: fabF, BZ13_934.
  3-Oxostearoyl-[acp] => (3R)-3-Hydroxyoctadecanoyl-[acyl-carrier protein]. 3-Oxostearoyl-[acp] + NADPH + H+ <=> (3R)-3-Hydroxyoctadecanoyl-[acyl-carrier protein] + NADP+ (R07763, EC 1.1.1.100). Catalysed by 3-oxoacyl-[acyl-carrier protein] reductase: fabG, BZ13_935.
  (3R)-3-Hydroxyoctadecanoyl-[acyl-carrier protein] => (2E)-Octadecenoyl-[acp]. (3R)-3-Hydroxyoctadecanoyl-[acyl-carrier protein] <=> (2E)-Octadecenoyl-[acp] + H2O (R07764, EC 2.3.1.-, 4.2.1.-). Catalysed by 3-hydroxyacyl-[acyl-carrier-protein] dehydratase: fabZ, BZ13_944.
  (2E)-Octadecenoyl-[acp] => Octadecanoyl-[acyl-carrier protein]. (2E)-Octadecenoyl-[acp] + NADH + H+ <=> Octadecanoyl-[acyl-carrier protein] + NAD+ (R07765, EC 1.3.1.9). Catalysed by enoyl-[acyl-carrier protein] reductase I: fabI.
  Links Stearoyl-CoA and Oleoyl-CoA. Stearoyl-CoA + 2 Ferrocytochrome b5 + Oxygen + 2 H+ <=> Oleoyl-CoA + 2 Ferricytochrome b5 + 2 H2O (R02222, EC 1.14.19.1). Catalysed by stearoyl-CoA desaturase (Delta-9 desaturase): BZ13_790, BZ13_980.

## Modules complete in this genome
  beta-Oxidation, acyl-CoA synthesis (M00086)
  Fatty acid biosynthesis, initiation (M00082)
  Fatty acid biosynthesis, elongation (M00083)
